One subsystem of EMBL GEMs Desulfitobacterium hafniense DCB 2, a genome-scale metabolic model of Desulfitobacterium hafniense DCB 2: 30 reactions and 30 genes.
The model file names no subsystems; reactions are grouped by the subsystem or pathway that their identifiers have in BiGG, VMH, KEGG or MetaCyc, so a group may be only a fragment of its pathway.

reaction | equation | compartment | EC | gene rule | PMID
Adenosylmethionine decarboxylase | S-Adenosyl-L-methionine + H+ => S-Adenosylmethioninamine + CO2 | cytosol | 4.1.1.50 | WP_011460188.1 or WP_015943306.1 | -
Spermidine synthase | S-Adenosylmethioninamine + Putrescine => 5-Methylthioadenosine + H+ + Spermidine | cytosol | 2.5.1.16 | WP_005808145.1 or WP_015943180.1 | -
5  methylthioadenosine phosphorylase | 5-Methylthioadenosine + Phosphate => Adenine + 5-Methylthio-5-deoxy-D-ribose 1-phosphate | cytosol | 2.4.2.28 | WP_015944769.1 | -
5-methylthioribose-1-phosphate isomerase | 5-Methylthio-5-deoxy-D-ribose 1-phosphate <=> 5-Methylthio-5-deoxy-D-ribulose 1-phosphate | cytosol | 5.3.1.23 | WP_015943823.1 or WP_015944768.1 | -
5-Methylthio-5-deoxy-D-ribulose 1-phosphate dehydratase | 5-Methylthio-5-deoxy-D-ribulose 1-phosphate => H2O + 2,3-diketo-5-methylthio-1-phosphopentane | cytosol | 4.2.1.109 | - | -
2,3-diketo-5-methylthio-1-phosphopentane degradation reaction | H2O + O2 + 2,3-diketo-5-methylthio-1-phosphopentane => Formate + 2 H+ + Phosphate + 2-keto-4-methylthiobutyrate | cytosol | - | - | -
2-keto-4-methylthiobutyrate transamination | L-Glutamate + 2-keto-4-methylthiobutyrate => 2-Oxoglutarate + L-Methionine | cytosol | 2.6.1.5, 2.6.1.57 | WP_005813354.1 | -
4-aminobutyrate transaminase | 4-Aminobutanoate + 2-Oxoglutarate => L-Glutamate + Succinic semialdehyde | cytosol | 2.6.1.19 | WP_015944558.1 | -
N-acetylglutamate synthase | Acetyl-CoA + L-Glutamate => N-Acetyl-L-glutamate + CoA + H+ | cytosol | 2.3.1.1 | WP_015943020.1 or WP_015944375.1 | -
Acetylglutamate kinase | N-Acetyl-L-glutamate + ATP => N-Acetyl-L-glutamyl 5-phosphate + ADP | cytosol | 2.7.2.8 | WP_015943021.1 | -
N-acetyl-g-glutamyl-phosphate reductase | N-Acetyl-L-glutamate 5-semialdehyde + NADP+ + Phosphate <=> N-Acetyl-L-glutamyl 5-phosphate + H+ + NADPH | cytosol | 1.2.1.38 | WP_015943019.1 | -
Acetylornithine transaminase | N2-Acetyl-L-ornithine + 2-Oxoglutarate <=> N-Acetyl-L-glutamate 5-semialdehyde + L-Glutamate | cytosol | 2.6.1.11 | WP_015943022.1 | -
Glutamate 5-kinase | ATP + L-Glutamate => ADP + L-Glutamate 5-phosphate | cytosol | 2.7.2.11 | WP_005816693.1 | -
Glutamate-5-semialdehyde dehydrogenase | L-Glutamate 5-phosphate + H+ + NADPH => L-Glutamate 5-semialdehyde + NADP+ + Phosphate | cytosol | 1.2.1.41 | WP_015944065.1 | -
L-glutamate 5-semialdehyde dehydratase (spontaneous) | L-Glutamate 5-semialdehyde => 1-Pyrroline-5-carboxylate + H+ + H2O | cytosol | - | none (spontaneous) | -
Pyrroline-5-carboxylate reductase | 1-Pyrroline-5-carboxylate + 2 H+ + NADPH => NADP+ + L-Proline | cytosol | 1.5.1.2 | WP_015944064.1 | -
Succinate-semialdehyde dehydrogenase (NAD) | H2O + NAD+ + Succinic semialdehyde => 2 H+ + NADH + Succinate | cytosol | 1.2.1.24 | WP_015943250.1 or WP_015944133.1 | -
Succinate-semialdehyde dehydrogenase (NADP) | H2O + NADP+ + Succinic semialdehyde => 2 H+ + NADPH + Succinate | cytosol | 1.2.1.79 | WP_015944133.1 | -
Ornithine transaminase | 2-Oxoglutarate + Ornithine => L-Glutamate + L-Glutamate 5-semialdehyde | cytosol | 2.6.1.13 | WP_015943022.1 | -
Putrescine Transaminase | 2-Oxoglutarate + Putrescine => 4-Aminobutanal + L-Glutamate | cytosol | 2.6.1.82 | - | -
Aminobutyraldehyde dehydrogenase | 4-Aminobutanal + H2O + NAD+ => 4-Aminobutanoate + 2 H+ + NADH | cytosol | 1.2.1.3 | WP_015943905.1 | -
Aminopeptidase (pro-gly) | H2O + L-Prolinylglycine => Glycine + L-Proline | cytosol | - | WP_015943916.1 | -
Carbamoyl-phosphate synthase (glutamine-hydrolysing) | 2 ATP + L-Glutamine + H2O + Bicarbonate => 2 ADP + Carbamoyl phosphate + L-Glutamate + 2 H+ + Phosphate | cytosol | 6.3.5.5 | (WP_005812650.1 and WP_015942713.1) or (WP_005812650.1 and WP_015944470.1) or (WP_005812650.1 and WP_015944958.1) | -
Ornithine carbamoyltransferase | Carbamoyl phosphate + Ornithine <=> L-Citrulline + H+ + Phosphate | cytosol | 2.1.3.3 | WP_005808622.1 | -
Argininosuccinate synthase | L-Aspartate + ATP + L-Citrulline => AMP + N(omega)-(L-Arginino)succinate + H+ + Diphosphate | cytosol | 6.3.4.5 | WP_015943042.1 | -
Argininosuccinate lyase | N(omega)-(L-Arginino)succinate <=> L-Arginine + Fumarate | cytosol | 4.3.2.1 | WP_005808617.1 | -
Arginine decarboxylase | L-Arginine + H+ => Agmatine + CO2 | cytosol | 4.1.1.19 | WP_015942617.1 | -
Agmatinase | Agmatine + H2O => Putrescine + Urea | cytosol | 3.5.3.11 | WP_005808139.1 | -
5-methylthioribose kinase | 5-Methylthio-D-ribose + ATP => ADP + H+ + 5-Methylthio-5-deoxy-D-ribose 1-phosphate | cytosol | 2.7.1.100 | WP_015943823.1 | -
Ornithine Decarboxylase | H+ + Ornithine => CO2 + Putrescine | cytosol | 4.1.1.17 | WP_015942617.1 | -

Genes: WP_015944558.1, WP_015943905.1, WP_015943021.1, WP_015943020.1, WP_015944375.1, WP_015943022.1, WP_011460188.1, WP_015943306.1, WP_005808139.1, WP_015943019.1, WP_015943916.1, WP_015942617.1, WP_005808617.1, WP_015943042.1, WP_005812650.1, WP_015942713.1, WP_015944470.1, WP_015944958.1, WP_015944065.1, WP_005816693.1, WP_015944769.1, WP_015943823.1, WP_015944768.1, WP_005808622.1, WP_015944064.1, WP_005808145.1, WP_015943180.1, WP_015943250.1, WP_015944133.1, WP_005813354.1

Subsystem: Arginine and proline metabolism